One subsystem of C_acetobutylicum (DriesClose/Validation-PaRMMoSaHN), a genome-scale metabolic model of an organism or community that the file does not name: 6 reactions and 2 genes.

1. fumarate reductase, EC 1.3.5.1
   Fumarate + Menaquinol 8 → Succinate + Menaquinone 8  (cytosol)
   Genes: BCPNCO_00580

2. fumarate reductase complex (i.e. FRD, involved in anaerobic respiration, repressed in aerobic respiration), EC 1.3.5.1
   Succinate + Ubiquinone-8 → Fumarate + Ubiquinol-8  (cytosol)
   Genes: BCPNCO_05410

3. fumarate reductase, EC 1.3.5.1
   Fumarate + 2-Demethylmenaquinol 8 → Succinate + 2-Demethylmenaquinone 8  (cytosol)
   Genes: BCPNCO_00580

4. Succinic dehydrogenase, EC 1.3.5.1
   Succinate + Ubiquinone-6 → Fumarate + Ubiquinol-6  (cytosol)
   Genes: BCPNCO_05410

5. succinate dehydrogenase (menaquinol 7:0 proton), EC 1.3.5.1
   Fumarate [cytosol] + mql7 [extracellular space] ⇌ Succinate [cytosol] + Menaquinone 7 [extracellular space]
   Genes: BCPNCO_00580

6. succinate dehydrogenase (methylmenaquinol 7: 0proton), EC 1.3.5.1
   Fumarate [cytosol] + methymenaquinol 7 [extracellular space] → Succinate [cytosol] + methylmenaquinone 7 [extracellular space]
   Genes: BCPNCO_00580

Subsystem: succinate to cytochrome bd oxidase electron transfer